Pathway: Pentose phosphate pathway - Enterobacter kobei DSM 13645
KEGG pathway ekb00030
Organism: Enterobacter kobei DSM 13645 (Prokaryotes > Bacteria > Enterobacteria > Enterobacter)
Projected from a reference pathway through KEGG orthologs, so not all of it need apply to this organism.
Only part of this genome's gene assignments is listed here.
Class: Metabolism > Carbohydrate metabolism

## Pentose phosphate pathway (Pentose phosphate cycle) (module M00004, complete in this genome)
1. beta-D-Glucose 6-phosphate => D-Glucono-1,5-lactone 6-phosphate. beta-D-Glucose 6-phosphate + NADP+ <=> D-Glucono-1,5-lactone 6-phosphate + NADPH + H+ (R02736, EC 1.1.1.363, 1.1.1.49). Catalysed by glucose-6-phosphate 1-dehydrogenase: BFV64_13690. Alternatively: beta-D-Glucose 6-phosphate + NAD+ <=> D-Glucono-1,5-lactone 6-phosphate + NADH + H+ (R10907, EC 1.1.1.363). Catalysed by glucose-6-phosphate 1-dehydrogenase: BFV64_13690.
2. D-Glucono-1,5-lactone 6-phosphate => 6-Phospho-D-gluconate. D-Glucono-1,5-lactone 6-phosphate + H2O <=> 6-Phospho-D-gluconate (R02035, EC 3.1.1.31). Catalysed by 6-phosphogluconolactonase: BFV64_02125, BFV64_06480.
3. 6-Phospho-D-gluconate => D-Ribulose 5-phosphate. 6-Phospho-D-gluconate + NADP+ <=> D-Ribulose 5-phosphate + CO2 + NADPH + H+ (R01528, EC 1.1.1.44). Catalysed by 6-phosphogluconate dehydrogenase: BFV64_14625. Alternatively: 6-Phospho-D-gluconate + NAD+ <=> D-Ribulose 5-phosphate + CO2 + NADH + H+ (R10221, EC 1.1.1.343). Catalysed by 6-phosphogluconate dehydrogenase: BFV64_14625.
4. D-Ribulose 5-phosphate <=> D-Xylulose 5-phosphate (R01529, EC 5.1.3.1). Catalysed by ribulose-phosphate 3-epimerase: BFV64_21855.
5. From the product of step 3: D-Ribulose 5-phosphate <=> D-Ribose 5-phosphate. D-Ribose 5-phosphate <=> D-Ribulose 5-phosphate (R01056, EC 5.3.1.6). Catalysed by ribose 5-phosphate isomerase A: BFV64_19090.
6. D-Ribose 5-phosphate + D-Xylulose 5-phosphate <=> Sedoheptulose 7-phosphate + D-Glyceraldehyde 3-phosphate. Sedoheptulose 7-phosphate + D-Glyceraldehyde 3-phosphate <=> D-Ribose 5-phosphate + D-Xylulose 5-phosphate (R01641, EC 2.2.1.1). Catalysed by transketolase: BFV64_15750, BFV64_15755, BFV64_16265, BFV64_19130.
7. Sedoheptulose 7-phosphate + D-Glyceraldehyde 3-phosphate <=> D-Erythrose 4-phosphate + D-Fructose 6-phosphate (R08575, EC 2.2.1.2). Catalysed by transaldolase: BFV64_03065, BFV64_16260.
8. D-Erythrose 4-phosphate + D-Xylulose 5-phosphate <=> D-Fructose 6-phosphate + D-Glyceraldehyde 3-phosphate. D-Fructose 6-phosphate + D-Glyceraldehyde 3-phosphate <=> D-Erythrose 4-phosphate + D-Xylulose 5-phosphate (R01067, EC 2.2.1.1). Catalysed by transketolase: BFV64_15750, BFV64_15755, BFV64_16265, BFV64_19130.
9. D-Fructose 6-phosphate <=> alpha-D-Glucose 6-phosphate. alpha-D-Glucose 6-phosphate <=> D-Fructose 6-phosphate (R13199, EC 5.3.1.9). Catalysed by glucose-6-phosphate isomerase: BFV64_01135.
10. alpha-D-Glucose 6-phosphate <=> beta-D-Glucose 6-phosphate (R02739, EC 5.3.1.9). Catalysed by glucose-6-phosphate isomerase: BFV64_01135.

## Entner-Doudoroff pathway, glucose-6P => glyceraldehyde-3P + pyruvate (module M00008, complete in this genome)
1. beta-D-Glucose 6-phosphate => D-Glucono-1,5-lactone 6-phosphate. Reaction R02736 (BFV64_13690), as in step 1 of module M00004.
2. D-Glucono-1,5-lactone 6-phosphate => 6-Phospho-D-gluconate. Reaction R02035 (BFV64_02125, BFV64_06480), as in step 2 of module M00004.
3. 6-Phospho-D-gluconate => 2-Dehydro-3-deoxy-6-phospho-D-gluconate. 6-Phospho-D-gluconate <=> 2-Dehydro-3-deoxy-6-phospho-D-gluconate + H2O (R02036, EC 4.2.1.12). Catalysed by phosphogluconate dehydratase: BFV64_13685.
4. 2-Dehydro-3-deoxy-6-phospho-D-gluconate <=> D-Glyceraldehyde 3-phosphate + Pyruvate (R05605, EC 4.1.2.14). Catalysed by 2-dehydro-3-deoxyphosphogluconate aldolase / (4S)-4-hydroxy-2-oxoglutarate aldolase: BFV64_13680.

## Formaldehyde assimilation, ribulose monophosphate pathway (module M00345, partly present)
1. D-Ribulose 5-phosphate + Formaldehyde <=> D-arabino-Hex-3-ulose 6-phosphate. Reaction R05338.
2. D-arabino-Hex-3-ulose 6-phosphate <=> D-Fructose 6-phosphate. Reaction R05339.
3. D-Fructose 6-phosphate => D-Fructose 1,6-bisphosphate. ATP + D-Fructose 6-phosphate <=> ADP + D-Fructose 1,6-bisphosphate (R00756, EC 2.7.1.11). Catalysed by 6-phosphofructokinase 1: BFV64_23035; 6-phosphofructokinase 2: BFV64_09225.
4. D-Fructose 1,6-bisphosphate <=> D-Glyceraldehyde 3-phosphate. D-Fructose 1,6-bisphosphate <=> Glycerone phosphate + D-Glyceraldehyde 3-phosphate (R01068, EC 4.1.2.13). Catalysed by fructose-bisphosphate aldolase, class II: BFV64_19115; fructose-bisphosphate aldolase, class I: BFV64_14890.

## Further reactions
* D-Ribose 5-phosphate <=> 5-Phospho-alpha-D-ribose 1-diphosphate. ATP + D-Ribose 5-phosphate <=> AMP + 5-Phospho-alpha-D-ribose 1-diphosphate (R01049, EC 2.7.6.1). Catalysed by ribose-phosphate pyrophosphokinase: BFV64_13110.
* 2-Dehydro-3-deoxy-D-gluconate => 2-Dehydro-3-deoxy-6-phospho-D-gluconate. ATP + 2-Dehydro-3-deoxy-D-gluconate <=> ADP + 2-Dehydro-3-deoxy-6-phospho-D-gluconate (R01541, EC 2.7.1.45). Catalysed by 2-dehydro-3-deoxygluconokinase: BFV64_00795, BFV64_22280.
* D-Fructose 1,6-bisphosphate => D-Fructose 6-phosphate. D-Fructose 1,6-bisphosphate + H2O <=> D-Fructose 6-phosphate + Orthophosphate (R00762, EC 3.1.3.11). Catalysed by fructose-1,6-bisphosphatase II: BFV64_22995; fructose-1,6-bisphosphatase I: BFV64_02060.
* alpha-D-Glucose 6-phosphate <=> beta-D-Fructose 6-phosphate (R02740, EC 5.3.1.9). Catalysed by glucose-6-phosphate isomerase: BFV64_01135.
* D-Gluconic acid => 6-Phospho-D-gluconate. ATP + D-Gluconic acid <=> ADP + 6-Phospho-D-gluconate (R01737, EC 2.7.1.12). Catalysed by gluconokinase: gntK (BFV64_01360).
* D-Gluconic acid <=> 2-Keto-D-gluconic acid. D-Gluconic acid + NADP+ <=> 2-Keto-D-gluconic acid + NADPH + H+ (R01739, EC 1.1.1.215). Catalysed by glyoxylate/hydroxypyruvate/2-ketogluconate reductase: BFV64_00785.
* D-Ribose <=> D-Ribose 5-phosphate. ATP + D-Ribose <=> ADP + D-Ribose 5-phosphate (R01051, EC 2.7.1.15). Catalysed by ribokinase: BFV64_23395.
* alpha-D-Ribose 1-phosphate <=> D-Ribose 5-phosphate (R01057, EC 5.4.2.2, 5.4.2.7). Catalysed by phosphoglucomutase: BFV64_06170; phosphopentomutase: BFV64_02900.
* 2-Deoxy-D-ribose 1-phosphate <=> 2-Deoxy-D-ribose 5-phosphate (R02749, EC 5.4.2.7). Catalysed by phosphopentomutase: BFV64_02900.
* 2-Deoxy-D-ribose 5-phosphate <=> D-Glyceraldehyde 3-phosphate. 2-Deoxy-D-ribose 5-phosphate <=> D-Glyceraldehyde 3-phosphate + Acetaldehyde (R01066, EC 4.1.2.4). Catalysed by deoxyribose-phosphate aldolase: BFV64_02890.
* Deoxyribose <=> 2-Deoxy-D-ribose 5-phosphate. 2-Deoxy-D-ribose 5-phosphate + ADP <=> Deoxyribose + ATP (R02750, EC 2.7.1.15). Catalysed by ribokinase: BFV64_23395.
* D-Glucose => D-Glucono-1,5-lactone. D-Glucose + Ubiquinone <=> D-Glucono-1,5-lactone + Ubiquinol (R06620, EC 1.1.5.2). Catalysed by quinoprotein glucose dehydrogenase: BFV64_03595.

## Modules complete in this genome
* Glucuronate degradation, glucuronate => pyruvate + glyceraldehyde-3P (M00061)
* Pentose phosphate pathway (Pentose phosphate cycle) (M00004)
* PRPP biosynthesis, ribose-5P => PRPP (M00005)
* Pentose phosphate pathway, oxidative phase, glucose-6P => ribulose-5P (M00006)
* Pentose phosphate pathway, non-oxidative phase, fructose-6P => ribose-5P (M00007)
* Entner-Doudoroff pathway, glucose-6P => glyceraldehyde-3P + pyruvate (M00008)
* Galacturonate degradation, bacteria, galacturonate => pyruvate + glyceraldehyde-3P (M00631)
